A KEGG organism pathway
Organism: Coxiella burnetii Dugway 5J108-111 (Prokaryotes > Bacteria > other Gammaproteobacteria > Coxiella)
The steps and any description are KEGG's general ones. This genome's genes are matched to them by orthology.

Genes:
  dnaQ (CBUD_1761): DNA polymerase III, epsilon chain [K02342; EC 2.7.7.7]
  dnaE (CBUD_1426): DNA polymerase III alpha subunit [K02337; EC 2.7.7.7]
  dnaX (CBUD_0669): DNA polymerase III subunit gamma/tau [K02343; EC 2.7.7.7]
  holB (CBUD_1576): DNA polymerase III, delta' subunit [K02341; EC 2.7.7.7]
  holA (CBUD_1508): DNA polymerase III, delta subunit [K02340; EC 2.7.7.7]
  dnaN (CBUD_0002): DNA polymerase III, beta chain [K02338; EC 2.7.7.7]
  dnaB (CBUD_0931): replicative DNA helicase [K02314; EC 5.6.2.3]
  dnaG (CBUD_0394): DNA primase [K02316; EC 2.7.7.101]
  ssb (CBUD_1823): single-strand DNA binding protein [K03111]
  rnhA (CBUD_1763): ribonuclease HI [K03469; EC 3.1.26.4]
  rnhB (CBUD_1428): ribonuclease HII [K03470; EC 3.1.26.4]
  polA (CBUD_0021): DNA polymerase I [K02335; EC 2.7.7.7]
  ligA (CBUD_1522): NAD-dependent DNA ligase [K01972; EC 6.5.1.2]

The pathway described above: DNA replication - Coxiella burnetii Dugway 5J108-111
KEGG pathway cbd03030
Class: Genetic Information Processing > Replication and repair

A complex network of interacting proteins and enzymes is required for DNA replication. Generally, DNA replication follows a multistep enzymatic pathway. At the DNA replication fork, a DNA helicase (DnaB or MCM complex) precedes the DNA synthetic machinery and unwinds the duplex parental DNA in cooperation with the SSB or RPA. On the leading strand, replication occurs continuously in a 5 to 3 direction, whereas on the lagging strand, DNA replication occurs discontinuously by synthesis and joining of short Okazaki fragments. In prokaryotes, the leading strand replication apparatus consists of a DNA polymerase (pol III core), a sliding clamp (beta), and a clamp loader (gamma delta complex). The DNA primase (DnaG) is needed to form RNA primers. Normally, during replication of the lagging-strand DNA template, an RNA primer is removed either by an RNase H or by the 5 to 3 exonuclease activity of DNA pol I, and the DNA ligase joins the Okazaki fragments. In eukaryotes, three DNA polymerases (alpha, delta, and epsilon) have been identified. DNA primase forms a permanent complex with DNA polymerase alpha. PCNA and RFC function as a clamp and a clamp loader. FEN 1 and RNase H1 remove the RNA from the Okazaki fragments and DNA ligase I joins the DNA.
